Amino sugar and nucleotide sugar metabolism in Helicobacter pylori Aklavik117
Subsystem of 1055531.3 (emmamglass/PATHGENN), a genome-scale metabolic model of Helicobacter pylori Aklavik117. It holds 14 reactions and 11 genes.
The model file names no subsystems; reactions are grouped by the subsystem or pathway that their identifiers have in BiGG, VMH, KEGG or MetaCyc, so a group may be only a fragment of its pathway.
Gene identifiers with a prefix, such as cji:CJSA_1085, appear to be sequence matches in KEGG and can belong to other species.

reaction | equation | compartment | EC | gene rule | PMID
rxn15146_c: CTP:N-acetylneuraminate cytidylyltransferase | 5-acetamido-3,5-dideoxy-D-glycero-beta-D-galacto-non-2-ulopyranosonate + CTP → CMP-N-acetylneuraminate + PPi + H+ | cytosol | 2.7.7.43 | cji:CJSA_1085 | -
rxn02943_c: Ctp:N-Glycoloylneuraminate Cytidylyltransferase | NeuNGc + CTP → CMP-NeuNGc + PPi + H+ | cytosol | 2.7.7.43 | cji:CJSA_1085 | -
rxn15005_c: chitobiose N-acetylglucosaminohydrolase | Chitobiose + H2O ⇌ 2 N-Acetyl-beta-D-glucosamine | cytosol | 3.2.1.52 | gdj:Gdia_1396 | -
rxn16675_c: UDP-2,4-bis(acetamido)-2,4,6-trideoxy-beta-L-altropyranose hydrolase | UDP-2,4-bis(acetamido)-2,4,6-trideoxy-beta-L-altropyranose + H2O ⇌ 2,4-Bis(acetamido)-2,4,6-trideoxy-beta-L-altropyranose + UDP | cytosol | 3.6.1.57 | hpya:HPAKL117_01615 | -
rxn16682_c: phosphoenolpyruvate:2,4-bis(acetylamino)-2,4,6-trideoxy-beta-L-altropyranose transferase (phosphate-hydrolysing, 2,7-acetylamino-transfering, 2-carboxy-2-oxoethyl-forming) | H2O + Phosphoenolpyruvate + 2,4-Bis(acetamido)-2,4,6-trideoxy-beta-L-altropyranose → 5,7-Bis(acetylamino)-3,5,7,9-tetradeoxy-L-glycero-alpha-L-manno-2-nonulopyranosonic acid + Phosphate | cytosol | 2.5.1.97 | hpya:HPAKL117_00890 | -
rxn16684_c: CTP:pseudaminate cytidylyltransferase | 5,7-Bis(acetylamino)-3,5,7,9-tetradeoxy-L-glycero-alpha-L-manno-2-nonulopyranosonic acid + CTP → CMP-5,7-diacetamido-3,5,7,9-tetradeoxy-L-glycero-alpha-L-manno-non-2-ulopyranosonate + PPi + H+ | cytosol | 2.7.7.81 | hpya:HPAKL117_01610 | -
rxn32450_c: Phosphoglucosamine Mutase | D-Glucosamine phosphate ⇌ D-Glucosamine1-phosphate | cytosol | 5.4.2.10 | hpya:HPAKL117_00365 | -
rxn30020_c: Glucosamine-1-Phosphate N-Acetyltransferase | Acetyl-CoA + D-Glucosamine1-phosphate → CoA + H+ + N-Acetyl-D-glucosamine1-phosphate | cytosol | 2.3.1.157 | hpya:HPAKL117_03230 | -
rxn30068_c: Udp-N-Acetylglucosamine Diphosphorylase | N-Acetyl-D-glucosamine1-phosphate + UTP ⇌ PPi + UDP-N-acetylglucosamine | cytosol | 2.7.7.23 | hpya:HPAKL117_03230 | -
rxn16543_c: Udp-N-Acetylglucosamine Hydro-Lyase (Inverting; Udp-2-Acetamido-2,6-Dideoxy-Beta-L-Arabino-Hexos-4-Ulose-Forming) | UDP-N-acetylglucosamine → UDP-2-acetamido-2,6-dideoxy-beta-L-arabino-4-hexulose + H2O | cytosol | 4.2.1.115 | hpc:HPPC_04255 | -
rxn16666_c: Udp-4-Amino-4,6-Dideoxy-N-Acetyl-Beta-L-Altrosamine:2-Oxoglutarate Aminotransferase | UDP-2-acetamido-4-amino-2,4,6-trideoxy-beta-L-altrose + 2-Oxoglutarate ⇌ L-Glutamate + UDP-2-acetamido-2,6-dideoxy-beta-L-arabino-4-hexulose | cytosol | 2.6.1.92 | hpya:HPAKL117_05090 | -
rxn00461_c: Phosphoenolpyruvate:Udp-N-Acetyl-D-Glucosamine 1-Carboxyvinyl-Transferase | UDP-N-acetylglucosamine + Phosphoenolpyruvate → UDP-N-acetylglucosamine enolpyruvate + Phosphate | cytosol | 2.5.1.7 | hpya:HPAKL117_03070 | -
rxn02285_c: UDP-N-acetylmuramate:NADP+ oxidoreductase | UDP-MurNAc + NADP ⇌ NADPH + H+ + UDP-N-acetylglucosamine enolpyruvate | cytosol | 1.1.1.158, 1.3.1.98 | hpya:HPAKL117_06785 | -
rxn02284_c: UDP-N-acetylmuramate:NADP+ oxidoreductase | UDP-MurNAc + NAD ⇌ NADH + H+ + UDP-N-acetylglucosamine enolpyruvate | cytosol | 1.1.1.158, 1.3.1.98 | hpya:HPAKL117_06785 | -

Genes: cji:CJSA_1085, hpc:HPPC_04255, hpya:HPAKL117_01610, gdj:Gdia_1396, hpya:HPAKL117_01615, hpya:HPAKL117_03070, hpya:HPAKL117_00365, hpya:HPAKL117_05090, hpya:HPAKL117_06785, hpya:HPAKL117_03230, hpya:HPAKL117_00890